blankName (QuantitativeBiology/ai-hackathon-humangem): Beta oxidation of odd-chain fatty acids (mitochondrial)
Organism: Homo sapiens
38 reactions and 11 genes.

1. MAR03170, EC 1.3.8.7, 1.3.8.8, 1.3.8.9, 1.3.99.-
   FAD + heneicosanoyl-CoA → (2E)-heneicosenoyl-CoA + FADH2  (mitochondria)
   Genes: ACADVL or ACADL or ACADM or ACAD9

2. MAR03171, EC 4.2.1.17
   (2E)-heneicosenoyl-CoA + H2O → 3-hydroxyheneicosanoyl-CoA  (mitochondria)
   Genes: HADHA

3. MAR03172, EC 1.1.1.35, 1.1.1.211
   3-hydroxyheneicosanoyl-CoA + NAD+ → 3-oxoheneicosanoyl-CoA + H+ + NADH  (mitochondria)
   Genes: HSD17B10 and HADHA and HADH

4. MAR03173, EC 2.3.1.16, 1.1.1.211
   3-oxoheneicosanoyl-CoA + CoA → acetyl-CoA + nonadecanoyl-CoA  (mitochondria)
   Genes: HADHA and HADHB and ACAA2

5. MAR03174, EC 1.3.8.7, 1.3.8.8, 1.3.8.9, 1.3.99.-
   FAD + nonadecanoyl-CoA → (2E)-nonadecenoyl-CoA + FADH2  (mitochondria)
   Genes: ACADVL or ACADL or ACADM or ACAD9

6. MAR03175, EC 4.2.1.17
   (2E)-nonadecenoyl-CoA + H2O → 3-hydroxynonadecanoyl-CoA  (mitochondria)
   Genes: HADHA

7. MAR03176, EC 1.1.1.35, 1.1.1.211
   3-hydroxynonadecanoyl-CoA + NAD+ → 3-oxononadecanoyl-CoA + H+ + NADH  (mitochondria)
   Genes: HSD17B10 and HADHA and HADH

8. MAR03177, EC 2.3.1.16, 1.1.1.211
   3-oxononadecanoyl-CoA + CoA → acetyl-CoA + heptadecanoyl-CoA  (mitochondria)
   Genes: HADHA and HADHB and ACAA2

9. MAR03178, EC 1.3.8.7, 1.3.8.8, 1.3.8.9, 1.3.99.-
   FAD + heptadecanoyl-CoA → (2E)-heptadecenoyl-CoA + FADH2  (mitochondria)
   Genes: ACADVL or ACADL or ACADM or ACAD9

10. MAR03179, EC 4.2.1.17
   (2E)-heptadecenoyl-CoA + H2O → 3-hydroxyheptadecanoyl-CoA  (mitochondria)
   Genes: HADHA

11. MAR03180, EC 1.1.1.35, 1.1.1.211
   3-hydroxyheptadecanoyl-CoA + NAD+ → 3-oxoheptadecanoyl-CoA + H+ + NADH  (mitochondria)
   Genes: HSD17B10 and HADHA and HADH

12. MAR03181, EC 2.3.1.16, 1.1.1.211
   3-oxoheptadecanoyl-CoA + CoA → acetyl-CoA + pentadecanoyl-CoA  (mitochondria)
   Genes: HADHA and HADHB and ACAA2

13. MAR03182, EC 1.3.8.7, 1.3.8.8, 1.3.8.9, 1.3.99.-
   FAD + pentadecanoyl-CoA → (2E)-pentadecenoyl-CoA + FADH2  (mitochondria)
   Genes: ACADVL or ACADL or ACADM or ACAD9

14. MAR03183, EC 4.2.1.17
   (2E)-pentadecenoyl-CoA + H2O → 3-hydroxypentadecanoyl-CoA  (mitochondria)
   Genes: HADHA

15. MAR03184, EC 1.1.1.35, 1.1.1.211
   3-hydroxypentadecanoyl-CoA + NAD+ → 3-oxopentadecanoyl-CoA + H+ + NADH  (mitochondria)
   Genes: HSD17B10 and HADHA and HADH

16. MAR03185, EC 2.3.1.16, 1.1.1.211
   3-oxopentadecanoyl-CoA + CoA → acetyl-CoA + tridecanoyl-CoA  (mitochondria)
   Genes: HADHA and HADHB and ACAA2

17. MAR03186, EC 1.3.8.7, 1.3.8.8, 1.3.8.9, 1.3.99.-
   FAD + tridecanoyl-CoA → (2E)-tridecenoyl-CoA + FADH2  (mitochondria)
   Genes: ACADVL or ACADL or ACADM or ACAD9

18. MAR03187, EC 4.2.1.17
   (2E)-tridecenoyl-CoA + H2O → 3-hydroxytridecanoyl-CoA  (mitochondria)
   Genes: HADHA

19. MAR03188, EC 1.1.1.35, 1.1.1.211
   3-hydroxytridecanoyl-CoA + NAD+ → 3-oxotridecanoyl-CoA + H+ + NADH  (mitochondria)
   Genes: HSD17B10 and HADHA and HADH

20. MAR03189, EC 2.3.1.16, 1.1.1.211
   3-oxotridecanoyl-CoA + CoA → acetyl-CoA + undecanoyl-CoA  (mitochondria)
   Genes: HADHA and HADHB and ACAA2

21. MAR03190, EC 1.3.8.7, 1.3.99.-
   FAD + undecanoyl-CoA → (2E)-undecenoyl-CoA + FADH2  (mitochondria)
   Genes: ACADM or ACAD9

22. MAR03191, EC 4.2.1.17
   (2E)-undecenoyl-CoA + H2O → 3-hydroxyundecanoyl-CoA  (mitochondria)
   Genes: HADHA or ECHS1

23. MAR03192, EC 1.1.1.35, 1.1.1.211
   3-hydroxyundecanoyl-CoA + NAD+ → 3-oxoundecanoyl-CoA + H+ + NADH  (mitochondria)
   Genes: HSD17B10 and HADHA and HADH

24. MAR03193, EC 2.3.1.16, 1.1.1.211
   3-oxoundecanoyl-CoA + CoA → acetyl-CoA + nonanoyl-CoA  (mitochondria)
   Genes: HADHA and HADHB and ACAA2

25. MAR03194, EC 1.3.8.7, 1.3.99.-
   FAD + nonanoyl-CoA → (2E)-nonenoyl-CoA + FADH2  (mitochondria)
   Genes: ACADM or ACAD9

26. MAR03195, EC 4.2.1.17
   (2E)-nonenoyl-CoA + H2O → 3-hydroxynonanoyl-CoA  (mitochondria)
   Genes: HADHA or ECHS1

27. MAR03196, EC 1.1.1.35, 1.1.1.211
   3-hydroxynonanoyl-CoA + NAD+ → 3-oxononanoyl-CoA + H+ + NADH  (mitochondria)
   Genes: HSD17B10 and HADHA and HADH

28. MAR03197, EC 2.3.1.16, 1.1.1.211
   3-oxononanoyl-CoA + CoA → acetyl-CoA + heptanoyl-CoA  (mitochondria)
   Genes: HADHA and HADHB and ACAA2

29. MAR03198, EC 1.3.8.7, 1.3.99.-
   FAD + heptanoyl-CoA → (2E)-heptenoyl-CoA + FADH2  (mitochondria)
   Genes: ACADM or ACAD9

30. MAR03199, EC 4.2.1.17
   (2E)-heptenoyl-CoA + H2O → 3-hydroxyheptanoyl-CoA  (mitochondria)
   Genes: HADHA or ECHS1

31. MAR03200, EC 1.1.1.35, 1.1.1.211
   3-hydroxyheptanoyl-CoA + NAD+ → 3-oxoheptanoyl-CoA + H+ + NADH  (mitochondria)
   Genes: HSD17B10 and HADHA and HADH

32. MAR03201, EC 2.3.1.16, 1.1.1.211
   3-oxoheptanoyl-CoA + CoA → acetyl-CoA + pentanoyl-CoA  (mitochondria)
   Genes: HADHA and HADHB and ACAA2

33. MAR03202, EC 1.3.8.5
   FAD + pentanoyl-CoA → (2E)-pentenoyl-CoA + FADH2  (mitochondria)
   Genes: ACADSB

34. MAR03203, EC 4.2.1.17
   (2E)-pentenoyl-CoA + H2O → 3-hydroxypentanoyl-CoA  (mitochondria)
   Genes: ECHS1

35. MAR03204, EC 1.1.1.35, 1.1.1.211
   3-hydroxypentanoyl-CoA + NAD+ → 3-oxopentanoyl-CoA + H+ + NADH  (mitochondria)
   Genes: HSD17B10 and HADHA and HADH

36. acetyl-CoA:propanoyl-CoA 2-C-acetyltransferase (MAR03205), EC 2.3.1.16, 1.1.1.211
   3-oxopentanoyl-CoA + CoA → acetyl-CoA + propanoyl-CoA  (mitochondria)
   Genes: HADHA and HADHB and ACAA2

37. MAR03396
   (10Z)-heptadecenoyl-CoA + 7 CoA + 6 FAD + 7 H2O + 7 NAD+ → 7 acetyl-CoA + 6 FADH2 + 7 H+ + 7 NADH + propanoyl-CoA  (mitochondria)

38. MAR03397
   9-heptadecenoyl-CoA + 7 CoA + 6 FAD + 7 H2O + 7 NAD+ → 7 acetyl-CoA + 6 FADH2 + 7 H+ + 7 NADH + propanoyl-CoA  (mitochondria)

Genes: ACADVL, ACADL, ACADM, ACAD9, HADHA, HSD17B10, HADH, HADHB, ACAA2, ECHS1, ACADSB